One subsystem of SRR9206140.asm1 (Gibbons-Lab/2021_microbiome_course_data), a genome-scale metabolic model of an organism or community that the file does not name: 3 reactions and 2 genes.
The model file names no subsystems; reactions are grouped by the subsystem or pathway that their identifiers have in BiGG, VMH, KEGG or MetaCyc, so a group may be only a fragment of its pathway.

1. Amidase, EC 3.5.1.4
   Acetamide + H2O → Acetate + Ammonium  (cytosol)
   Genes: k141_88_9
   Rhea 45048, 45049; KEGG R00321; MetaNetX MNXR95815

2. Choline dehydrogenase, EC 1.1.1.1
   Choline + NAD+ → Betaine aldehyde + H+ + NADH  (cytosol)
   Genes: k141_112_66
   Rhea 33051, 33052; KEGG R08557; MetaNetX MNXR96697

3. NH4OH dissociation
   H+ + Ammonium hydroxide ⇌ H2O + Ammonium  (cytosol)
   MetaNetX MNXR101949

Genes: k141_88_9, k141_112_66

Subsystem: Other Amino Acid Metabolism